Inositol phosphate metabolism in Enterococcus sulfureus
Subsystem of 1356.0 (lanl/friendlyNets), a genome-scale metabolic model of Enterococcus sulfureus. It holds 3 reactions and 2 genes.
The model file names no subsystems; reactions are grouped by the subsystem or pathway that their identifiers have in BiGG, VMH, KEGG or MetaCyc, so a group may be only a fragment of its pathway.

1. 1D-myo-Inositol 1-phosphate phosphohydrolase, EC 3.1.3.25
   Inositol 1-phosphate + H2O -> L-Inositol + Phosphate  (cytosol)
   Genes: EOT47570.1

2. 1D-myo-Inositol 4-phosphate phosphohydrolase, EC 3.1.3.25
   Inositol 4-phosphate + H2O -> Phosphate + L-Inositol  (cytosol)
   Genes: EOT47570.1

3. 2,4,6/3,5-Pentahydroxycyclohexanone hydro-lyase, EC 4.2.1.44
   2-Inosose -> DKDI + H2O  (cytosol)
   Genes: EOT45876.1

Genes: EOT47570.1, EOT45876.1